# De Novo Triacylglycerol Biosynthesis TG(15:0/18:3(6Z,9Z,12Z)/20:3(8Z,11Z,14Z)) (SMP0032638, PW033538)

Organism: Homo sapiens
Category: Metabolic

## Reactions
1. NADH + Dihydroxyacetone phosphate + Hydrogen Ion => NAD + Glycerol 3-phosphate; catalysed by Glycerol-3-phosphate dehydrogenase [NAD(+)], cytoplasmic (GPD1)
2. Pentadecanoyl-CoA + Glycerol 3-phosphate => Coenzyme A + LPA(15:0/0:0); catalysed by Glycerol-3-phosphate acyltransferase 1, mitochondrial (GPAM)
3. LPA(15:0/0:0) + gamma-Linolenoyl-CoA => Coenzyme A + PA(15:0/18:3(6Z,9Z,12Z)); catalysed by 1-acyl-sn-glycerol-3-phosphate acyltransferase alpha (AGPAT1)
4. PA(15:0/18:3(6Z,9Z,12Z)) + Water => DG(15:0/18:3(6Z,9Z,12Z)/0:0) + Phosphate; catalysed by Phosphatidate phosphatase LPIN1 (LPIN1)
5. DG(15:0/18:3(6Z,9Z,12Z)/0:0) + Dihomo-gamma-Linolenoyl-CoA => TG(15:0/18:3(6Z,9Z,12Z)/20:3(8Z,11Z,14Z)) + Coenzyme A; catalysed by Diacylglycerol O-acyltransferase 1 (DGAT1)

## Linked pathways
Glycolysis via Dihydroxyacetone phosphate

## Proteins
Glycerol-3-phosphate acyltransferase 1, mitochondrial (GPAM, Q9HCL2); Glycerol-3-phosphate dehydrogenase [NAD(+)], cytoplasmic (GPD1, P21695); 1-acyl-sn-glycerol-3-phosphate acyltransferase alpha (AGPAT1, Q99943); Diacylglycerol O-acyltransferase 1 (DGAT1, O75907); Phosphatidate phosphatase LPIN1 (LPIN1, Q14693)

## Metabolites
Coenzyme A; DG(15:0/18:3(6Z,9Z,12Z)/0:0); Dihomo-gamma-Linolenoyl-CoA; Dihydroxyacetone phosphate; Glycerol 3-phosphate; Hydrogen Ion; LPA(15:0/0:0); NAD; NADH; PA(15:0/18:3(6Z,9Z,12Z)); Pentadecanoyl-CoA; Phosphate; TG(15:0/18:3(6Z,9Z,12Z)/20:3(8Z,11Z,14Z)); Water; gamma-Linolenoyl-CoA

## Description
A triglyceride (TG, triacylglycerol, TAG, or triacylglyceride) is an ester derived from glycerol and three fatty acids. Triglycerides are the main constituents of body fat in humans and other animals, as well as vegetable fat. They are also present in the blood to enable the bidirectional transference of adipose fat and blood glucose from the liver, and are a major component of human skin oils. (Wikipedia) De novo biosynthesis of triglycerides is also known as the phosphatidic acid pathway, and it is mainly associated with the liver and adipose tissue. All membrane-localized enzymes are coloured dark green in the image. First, dihydroxyacetone phosphate (or glycerone phosphate) from glycolysis is used by the cytosolic enzyme glycerol-3-phosphate dehydrogenase [NAD(+)] to synthesize sn-glycerol 3-phosphate. Second, the mitochondrial outer membrane enzyme glycerol-3-phosphate acyltransferase esterifies an acyl-group to the sn-1 position of sn-glycerol 3-phosphate to form 1-acyl-sn-glycerol 3-phosphate (lysophosphatidic acid or LPA). The next three steps are localized to the endoplasmic reticulum membrane. The enzyme 1-acyl-sn-glycerol-3-phosphate acyltransferase converts LPA into phosphatidic acid (1,2-diacyl-sn-glycerol 3-phosphate) by esterifying an acyl-group to the sn-2 position of the glycerol backbone. Next, magnesium-dependent phosphatidate phosphatase catalyzes the conversion of phosphatidic acid into diacylglycerol. Last, the enzyme diacylglycerol O-acyltransferase synthesizes triacylglycerol from diacylglycerol and a fatty acyl-CoA.

## References
PMID 18238778, PMID 21873652, PMID 16214399, PMID 8944226, PMID 24549054, PMID 7772607, PMID 14702039, PMID 17974005